One subsystem of AGORA2 Bacteroides nov ERR1022361, a genome-scale metabolic model of Bacteroides nov ERR1022361, version 2.01: 3 reactions and 6 genes.

1. prephenate dehydrogenase, EC 1.3.1.12
   Nicotinamide adenine dinucleotide + Prephenate → 3-(4-hydroxyphenyl)pyruvate + Carbon dioxide + Nicotinamide adenine dinucleotide - reduced  (cytosol)
   Genes: ERR1022361.contigs.RAST.CDS.2099

2. Tyrosine Transaminase, EC 2.6.1.1, 2.6.1.5, 2.6.1.57, 2.6.1.9
   2-Oxoglutarate + L-tyrosine ⇌ 3-(4-hydroxyphenyl)pyruvate + L-glutamate  (cytosol)
   Genes: (ERR1022361.contigs.RAST.CDS.2604 or ERR1022361.contigs.RAST.CDS.2097 or ERR1022361.contigs.RAST.CDS.2783 or ERR1022361.contigs.RAST.CDS.2324) or ERR1022361.contigs.RAST.CDS.2097 or (unknown gene and ERR1022361.contigs.RAST.CDS.2546)

3. PrephenateNADP+ oxidoreductase(decarboxylating), EC 1.3.1.13
   Nicotinamide adenine dinucleotide phosphate + Prephenate → 3-(4-hydroxyphenyl)pyruvate + Carbon dioxide + Nicotinamide adenine dinucleotide phosphate - reduced  (cytosol)
   Genes: ERR1022361.contigs.RAST.CDS.2099

Subsystem: Tyrosine metabolism